Beta oxidation of odd-chain fatty acids (mitochondrial) in Homo sapiens
Subsystem of Generic genome-scale metabolic model of Homo sapiens (QuantitativeBiology/ai-hackathon-humangem), a genome-scale metabolic model of Homo sapiens. It holds 38 reactions and 11 genes.

1. medium-chain acyl-CoA dehydrogenase (heneicosanoyl-CoA), EC 1.3.8.7, 1.3.8.8, 1.3.8.9, 1.3.99.-
   FAD + heneicosanoyl-CoA -> (2E)-heneicosenoyl-CoA + FADH2  (mitochondria)
   Genes: ACADVL or ACADL or ACADM or ACAD9

2. hydroxyacyl-CoA dehydrogenase trifunctional multienzyme complex ((2E)-heneicosenoyl-CoA), EC 4.2.1.17
   (2E)-heneicosenoyl-CoA + H2O -> 3-hydroxyheneicosanoyl-CoA  (mitochondria)
   Genes: HADHA

3. 3-hydroxyacyl-CoA dehydrogenase (3-hydroxyheneicosanoyl-CoA), EC 1.1.1.35, 1.1.1.211
   3-hydroxyheneicosanoyl-CoA + NAD+ -> 3-oxoheneicosanoyl-CoA + H+ + NADH  (mitochondria)
   Genes: HSD17B10 and HADHA and HADH

4. acetyl-CoA C-acyltransferase (3-oxoheneicosanoyl-CoA), EC 2.3.1.16, 1.1.1.211
   3-oxoheneicosanoyl-CoA + CoA -> acetyl-CoA + nonadecanoyl-CoA  (mitochondria)
   Genes: HADHA and HADHB and ACAA2

5. medium-chain acyl-CoA dehydrogenase (nonadecanoyl-CoA), EC 1.3.8.7, 1.3.8.8, 1.3.8.9, 1.3.99.-
   FAD + nonadecanoyl-CoA -> (2E)-nonadecenoyl-CoA + FADH2  (mitochondria)
   Genes: ACADVL or ACADL or ACADM or ACAD9

6. hydroxyacyl-CoA dehydrogenase trifunctional multienzyme complex ((2E)-nonadecenoyl-CoA), EC 4.2.1.17
   (2E)-nonadecenoyl-CoA + H2O -> 3-hydroxynonadecanoyl-CoA  (mitochondria)
   Genes: HADHA

7. 3-hydroxyacyl-CoA dehydrogenase (3-hydroxynonadecanoyl-CoA), EC 1.1.1.35, 1.1.1.211
   3-hydroxynonadecanoyl-CoA + NAD+ -> 3-oxononadecanoyl-CoA + H+ + NADH  (mitochondria)
   Genes: HSD17B10 and HADHA and HADH

8. acetyl-CoA C-acyltransferase (3-oxononadecanoyl-CoA), EC 2.3.1.16, 1.1.1.211
   3-oxononadecanoyl-CoA + CoA -> acetyl-CoA + heptadecanoyl-CoA  (mitochondria)
   Genes: HADHA and HADHB and ACAA2

9. medium-chain acyl-CoA dehydrogenase (heptadecanoyl-CoA), EC 1.3.8.7, 1.3.8.8, 1.3.8.9, 1.3.99.-
   FAD + heptadecanoyl-CoA -> (2E)-heptadecenoyl-CoA + FADH2  (mitochondria)
   Genes: ACADVL or ACADL or ACADM or ACAD9

10. hydroxyacyl-CoA dehydrogenase trifunctional multienzyme complex ((2E)-heptadecenoyl-CoA), EC 4.2.1.17
   (2E)-heptadecenoyl-CoA + H2O -> 3-hydroxyheptadecanoyl-CoA  (mitochondria)
   Genes: HADHA

11. 3-hydroxyacyl-CoA dehydrogenase (3-hydroxyheptadecanoyl-CoA), EC 1.1.1.35, 1.1.1.211
   3-hydroxyheptadecanoyl-CoA + NAD+ -> 3-oxoheptadecanoyl-CoA + H+ + NADH  (mitochondria)
   Genes: HSD17B10 and HADHA and HADH

12. acetyl-CoA C-acyltransferase (3-oxoheptadecanoyl-CoA), EC 2.3.1.16, 1.1.1.211
   3-oxoheptadecanoyl-CoA + CoA -> acetyl-CoA + pentadecanoyl-CoA  (mitochondria)
   Genes: HADHA and HADHB and ACAA2

13. medium-chain acyl-CoA dehydrogenase (pentadecanoyl-CoA), EC 1.3.8.7, 1.3.8.8, 1.3.8.9, 1.3.99.-
   FAD + pentadecanoyl-CoA -> (2E)-pentadecenoyl-CoA + FADH2  (mitochondria)
   Genes: ACADVL or ACADL or ACADM or ACAD9

14. hydroxyacyl-CoA dehydrogenase trifunctional multienzyme complex ((2E)-pentadecenoyl-CoA), EC 4.2.1.17
   (2E)-pentadecenoyl-CoA + H2O -> 3-hydroxypentadecanoyl-CoA  (mitochondria)
   Genes: HADHA

15. 3-hydroxyacyl-CoA dehydrogenase (3-hydroxypentadecanoyl-CoA), EC 1.1.1.35, 1.1.1.211
   3-hydroxypentadecanoyl-CoA + NAD+ -> 3-oxopentadecanoyl-CoA + H+ + NADH  (mitochondria)
   Genes: HSD17B10 and HADHA and HADH

16. acetyl-CoA C-acyltransferase (3-oxopentadecanoyl-CoA), EC 2.3.1.16, 1.1.1.211
   3-oxopentadecanoyl-CoA + CoA -> acetyl-CoA + tridecanoyl-CoA  (mitochondria)
   Genes: HADHA and HADHB and ACAA2

17. medium-chain acyl-CoA dehydrogenase (tridecanoyl-CoA), EC 1.3.8.7, 1.3.8.8, 1.3.8.9, 1.3.99.-
   FAD + tridecanoyl-CoA -> (2E)-tridecenoyl-CoA + FADH2  (mitochondria)
   Genes: ACADVL or ACADL or ACADM or ACAD9

18. hydroxyacyl-CoA dehydrogenase trifunctional multienzyme complex ((2E)-tridecenoyl-CoA), EC 4.2.1.17
   (2E)-tridecenoyl-CoA + H2O -> 3-hydroxytridecanoyl-CoA  (mitochondria)
   Genes: HADHA

19. 3-hydroxyacyl-CoA dehydrogenase (3-hydroxytridecanoyl-CoA), EC 1.1.1.35, 1.1.1.211
   3-hydroxytridecanoyl-CoA + NAD+ -> 3-oxotridecanoyl-CoA + H+ + NADH  (mitochondria)
   Genes: HSD17B10 and HADHA and HADH

20. acetyl-CoA C-acyltransferase (3-oxotridecanoyl-CoA), EC 2.3.1.16, 1.1.1.211
   3-oxotridecanoyl-CoA + CoA -> acetyl-CoA + undecanoyl-CoA  (mitochondria)
   Genes: HADHA and HADHB and ACAA2

21. medium-chain acyl-CoA dehydrogenase (undecanoyl-CoA), EC 1.3.8.7, 1.3.99.-
   FAD + undecanoyl-CoA -> (2E)-undecenoyl-CoA + FADH2  (mitochondria)
   Genes: ACADM or ACAD9

22. enoyl-CoA hydratase ((2E)-undecenoyl-CoA), EC 4.2.1.17
   (2E)-undecenoyl-CoA + H2O -> 3-hydroxyundecanoyl-CoA  (mitochondria)
   Genes: HADHA or ECHS1

23. 3-hydroxyacyl-CoA dehydrogenase (3-hydroxyundecanoyl-CoA), EC 1.1.1.35, 1.1.1.211
   3-hydroxyundecanoyl-CoA + NAD+ -> 3-oxoundecanoyl-CoA + H+ + NADH  (mitochondria)
   Genes: HSD17B10 and HADHA and HADH

24. acetyl-CoA C-acyltransferase (3-oxoundecanoyl-CoA), EC 2.3.1.16, 1.1.1.211
   3-oxoundecanoyl-CoA + CoA -> acetyl-CoA + nonanoyl-CoA  (mitochondria)
   Genes: HADHA and HADHB and ACAA2

25. medium-chain acyl-CoA dehydrogenase (nonanoyl-CoA), EC 1.3.8.7, 1.3.99.-
   FAD + nonanoyl-CoA -> (2E)-nonenoyl-CoA + FADH2  (mitochondria)
   Genes: ACADM or ACAD9

26. enoyl-CoA hydratase ((2E)-nonenoyl-CoA), EC 4.2.1.17
   (2E)-nonenoyl-CoA + H2O -> 3-hydroxynonanoyl-CoA  (mitochondria)
   Genes: HADHA or ECHS1

27. 3-hydroxyacyl-CoA dehydrogenase (3-hydroxynonanoyl-CoA), EC 1.1.1.35, 1.1.1.211
   3-hydroxynonanoyl-CoA + NAD+ -> 3-oxononanoyl-CoA + H+ + NADH  (mitochondria)
   Genes: HSD17B10 and HADHA and HADH

28. acetyl-CoA C-acyltransferase (3-oxononanoyl-CoA), EC 2.3.1.16, 1.1.1.211
   3-oxononanoyl-CoA + CoA -> acetyl-CoA + heptanoyl-CoA  (mitochondria)
   Genes: HADHA and HADHB and ACAA2

29. medium-chain acyl-CoA dehydrogenase (heptanoyl-CoA), EC 1.3.8.7, 1.3.99.-
   FAD + heptanoyl-CoA -> (2E)-heptenoyl-CoA + FADH2  (mitochondria)
   Genes: ACADM or ACAD9

30. enoyl-CoA hydratase ((2E)-heptenoyl-CoA), EC 4.2.1.17
   (2E)-heptenoyl-CoA + H2O -> 3-hydroxyheptanoyl-CoA  (mitochondria)
   Genes: HADHA or ECHS1

31. 3-hydroxyacyl-CoA dehydrogenase (3-hydroxyheptanoyl-CoA), EC 1.1.1.35, 1.1.1.211
   3-hydroxyheptanoyl-CoA + NAD+ -> 3-oxoheptanoyl-CoA + H+ + NADH  (mitochondria)
   Genes: HSD17B10 and HADHA and HADH

32. acetyl-CoA C-acyltransferase (3-oxoheptanoyl-CoA), EC 2.3.1.16, 1.1.1.211
   3-oxoheptanoyl-CoA + CoA -> acetyl-CoA + pentanoyl-CoA  (mitochondria)
   Genes: HADHA and HADHB and ACAA2

33. acyl-CoA dehydrogenase short/branched chain (pentanoyl-CoA), EC 1.3.8.5
   FAD + pentanoyl-CoA -> (2E)-pentenoyl-CoA + FADH2  (mitochondria)
   Genes: ACADSB

34. enoyl-CoA hydratase, short chain ((2E)-pentenoyl-CoA), EC 4.2.1.17
   (2E)-pentenoyl-CoA + H2O -> 3-hydroxypentanoyl-CoA  (mitochondria)
   Genes: ECHS1

35. 3-hydroxyacyl-CoA dehydrogenase (3-hydroxypentanoyl-CoA), EC 1.1.1.35, 1.1.1.211
   3-hydroxypentanoyl-CoA + NAD+ -> 3-oxopentanoyl-CoA + H+ + NADH  (mitochondria)
   Genes: HSD17B10 and HADHA and HADH

36. acetyl-CoA:propanoyl-CoA 2-C-acetyltransferase, EC 2.3.1.16, 1.1.1.211
   3-oxopentanoyl-CoA + CoA -> acetyl-CoA + propanoyl-CoA  (mitochondria)
   Genes: HADHA and HADHB and ACAA2

37. (10Z)-heptadecenoyl-CoA oxidation
   (10Z)-heptadecenoyl-CoA + 7 CoA + 6 FAD + 7 H2O + 7 NAD+ -> 7 acetyl-CoA + 6 FADH2 + 7 H+ + 7 NADH + propanoyl-CoA  (mitochondria)

38. 9-heptadecenoyl-CoA oxidation
   9-heptadecenoyl-CoA + 7 CoA + 6 FAD + 7 H2O + 7 NAD+ -> 7 acetyl-CoA + 6 FADH2 + 7 H+ + 7 NADH + propanoyl-CoA  (mitochondria)